Acylglycerides metabolism in Homo sapiens
Subsystem of blankName (saracardoso/Metabolic_Models), a genome-scale metabolic model of Homo sapiens. It holds 21 reactions and 39 genes.

1. MAR00001, EC 3.1.1.34, 3.1.1.23
   chylomicron → chylomicron remnant + 77243 TAG-chylomicron pool  (extracellular)
   Genes: MGLL or ABHD12 or SDC1 or HSPG2 or ABHD6 or LPL or GPIHBP1
   Evidence: PMID 3942763, 1279089, 5057882, 8728311, 16200213 Closed in the default model.

2. MAR00002, EC 3.1.1.34
   H2O + TAG-chylomicron pool → 1,2-diacylglycerol-chylomicron pool + fatty acid-chylomicron pool  (extracellular)
   Genes: LPL Closed in the default model.

3. MAR00003, EC 3.1.1.3
   1,2-diacylglycerol-chylomicron pool + H2O → 1-acylglycerol-chylomicron pool + fatty acid-chylomicron pool  (extracellular)
   Genes: PNPLA4 or LIPE or PNPLA3 or LIPG or AADAC or DAGLA or DAGLB or LIPC or CEL or PNLIP or PNPLA2 or LIPF or PNLIPRP1 or PNLIPRP3 or PNLIPRP2
   Evidence: PMID 11040182, 1379598, 11812220, 15224187 Closed in the default model.

4. MAR00005, EC 3.1.1.23
   1-acylglycerol-chylomicron pool + H2O → glycerol + fatty acid-chylomicron pool  (cytosol)
   Genes: MGLL or ABHD12 or ABHD6
   Evidence: PMID 2318975, 15272052, 8526865, 889853, 9341166 Closed in the default model.

5. MAR00449, EC 1.1.5.3
   FAD + sn-glycerol-3-phosphate → DHAP + FADH2  (mitochondria)
   Genes: GPD2
   Evidence: PMID 7821823, 8687421, 8163052 Closed in the default model.

6. MAR00668, EC 3.1.1.3
   1,2-diacylglycerol-LD-PI pool + H2O → 1-acylglycerol-LD-PI pool + H+ + fatty acid pool  (cytosol)
   Genes: PNPLA4 or LIPE or PNPLA3 or LIPG or AADAC or DAGLA or DAGLB or LIPC or CEL or PNLIP or PNPLA2 or LIPF or PNLIPRP1 or PNLIPRP3 or PNLIPRP2
   Evidence: PMID 11812220, 15224187

7. MAR00683, EC 3.1.1.23
   1-acylglycerol-LD-PI pool + H2O → glycerol + H+ + fatty acid pool  (cytosol)
   Genes: MGLL or ABHD12 or ABHD6
   Evidence: PMID 15272052, 8526865, 889853, 9341166

8. MAR00669, EC 3.1.1.3
   1,2-diacylglycerol-LD-PC pool + H2O → 1-acylglycerol-LD-PC pool + H+ + fatty acid pool  (cytosol)
   Genes: PNPLA4 or LIPE or PNPLA3 or LIPG or AADAC or DAGLA or DAGLB or LIPC or CEL or PNLIP or PNPLA2 or LIPF or PNLIPRP1 or PNLIPRP3 or PNLIPRP2
   Evidence: PMID 11812220, 15224187

9. MAR00680, EC 3.1.1.23
   1-acylglycerol-LD-PC pool + H2O → glycerol + H+ + fatty acid pool  (cytosol)
   Genes: MGLL or ABHD12 or ABHD6
   Evidence: PMID 15272052, 8526865, 889853, 9341166 Closed in the default model.

10. MAR00670, EC 3.1.1.3
   1,2-diacylglycerol-LD-PE pool + H2O → 1-acylglycerol-LD-PE pool + H+ + fatty acid pool  (cytosol)
   Genes: PNPLA4 or LIPE or PNPLA3 or LIPG or AADAC or DAGLA or DAGLB or LIPC or CEL or PNLIP or PNPLA2 or LIPF or PNLIPRP1 or PNLIPRP3 or PNLIPRP2
   Evidence: PMID 11812220, 15224187

11. MAR00681, EC 3.1.1.23
   1-acylglycerol-LD-PE pool + H2O → glycerol + H+ + fatty acid pool  (cytosol)
   Genes: MGLL or ABHD12 or ABHD6
   Evidence: PMID 15272052, 8526865, 889853, 9341166 Closed in the default model.

12. MAR00671, EC 3.1.1.3
   1,2-diacylglycerol-LD-PS pool + H2O → 1-acylglycerol-LD-PS pool + H+ + fatty acid pool  (cytosol)
   Genes: PNPLA4 or LIPE or PNPLA3 or LIPG or AADAC or DAGLA or DAGLB or LIPC or CEL or PNLIP or PNPLA2 or LIPF or PNLIPRP1 or PNLIPRP3 or PNLIPRP2
   Evidence: PMID 11812220, 15224187

13. MAR00682, EC 3.1.1.23
   1-acylglycerol-LD-PS pool + H2O → glycerol + H+ + fatty acid pool  (cytosol)
   Genes: MGLL or ABHD12 or ABHD6
   Evidence: PMID 15272052, 8526865, 889853, 9341166 Closed in the default model.

14. MAR00672, EC 3.1.1.3
   1,2-diacylglycerol-LD-SM pool + H2O → 1-acylglycerol-LD-SM pool + H+ + fatty acid pool  (cytosol)
   Genes: PNPLA4 or LIPE or PNPLA3 or LIPG or AADAC or DAGLA or DAGLB or LIPC or CEL or PNLIP or PNPLA2 or LIPF or PNLIPRP1 or PNLIPRP3 or PNLIPRP2
   Evidence: PMID 11812220, 15224187

15. MAR00684, EC 3.1.1.23
   1-acylglycerol-LD-SM pool + H2O → glycerol + H+ + fatty acid pool  (cytosol)
   Genes: MGLL or ABHD12 or ABHD6
   Evidence: PMID 15272052, 8526865, 889853, 9341166 Closed in the default model.

16. MAR07588, EC 2.3.1.42
   DHAP + acyl-CoA pool → acylglycerone-phosphate + CoA  (cytosol)
   Genes: GNPAT Closed in the default model.

17. MAR00604, EC 2.7.1.107
   1,2-diacylglycerol-LD-TAG pool + ATP → ADP + H+ + phosphatidate-LD-TAG pool  (cytosol)
   Genes: DGKG or DGKA or DGKD or DGKH or DGKB or DGKQ or DGKZ or DGKE or DGKI or DGKK Closed in the default model.

18. MAR00605, EC 2.3.1.20, 2.3.1.22
   1,2-diacylglycerol-LD-TAG pool + acyl-CoA pool → CoA + TAG-LD pool  (cytosol)
   Genes: DGAT2 or MOGAT3 or MOGAT1 or MOGAT2 or DGAT1
   Evidence: PMID 9789033 Closed in the default model.

19. MAR00665, EC 3.1.1.3
   H2O + TAG-LD pool → 1,2-diacylglycerol-LD-TAG pool + H+ + fatty acid pool  (cytosol)
   Genes: PNPLA4 or LIPE or PNPLA3 or LIPG or AADAC or DAGLA or DAGLB or LIPC or CEL or PNLIP or PNPLA2 or LIPF or PNLIPRP1 or PNLIPRP3 or PNLIPRP2
   Evidence: PMID 11812220, 15224187 Closed in the default model.

20. MAR00667, EC 3.1.1.3
   1,2-diacylglycerol-LD-TAG pool + H2O → 1-acylglycerol-LD-TG1 pool + H+ + fatty acid pool  (cytosol)
   Genes: PNPLA4 or LIPE or PNPLA3 or LIPG or AADAC or DAGLA or DAGLB or LIPC or CEL or PNLIP or PNPLA2 or LIPF or PNLIPRP1 or PNLIPRP3 or PNLIPRP2
   Evidence: PMID 11812220, 15224187

21. MAR00679, EC 3.1.1.23
   1-acylglycerol-LD-TG1 pool + H2O → glycerol + H+ + fatty acid pool  (cytosol)
   Genes: MGLL or ABHD12 or ABHD6
   Evidence: PMID 15272052, 8526865, 889853, 9341166 Closed in the default model.

Genes: MGLL, ABHD12, SDC1, HSPG2, ABHD6, LPL, GPIHBP1, PNPLA4, LIPE, PNPLA3, LIPG, AADAC, DAGLA, DAGLB, LIPC, CEL, PNLIP, PNPLA2, LIPF, PNLIPRP1, PNLIPRP3, PNLIPRP2, GPD2, DGKG, DGKA, DGKD, DGKH, DGKB, DGKQ, DGKZ, DGKE, DGKI, DGKK, DGAT2, MOGAT3, MOGAT1, MOGAT2, DGAT1, GNPAT